794851.3 (emmamglass/PATHGENN): Peptidoglycan biosynthesis
Organism: Helicobacter pylori Sat464
6 reactions and 7 genes.
The model file names no subsystems; reactions are grouped by the subsystem or pathway that their identifiers have in BiGG, VMH, KEGG or MetaCyc, so a group may be only a fragment of its pathway.
The model names genes by KEGG entries, such as hcm:HCD_02085. These are probably homologs, not this organism's own genes.

1. Undecaprenyl-diphosphate phosphohydrolase, EC 3.6.1.27
   Bactoprenyl diphosphate + H2O -> Phosphate + Undecaprenylphosphate + 2 H+  (cytosol)
   Genes: hcm:HCD_02085 or hpt:HPSAT_02465

2. Udpmurac(Oyl-L-Ala-D-Gamma-Glu-L-Lys-D-Ala-D-Ala):Undecaprenyl-Phosphate Phospho-N-Acetylmuramoyl-Pentapeptide-Transferase, EC 2.7.8.13
   UDPMurAc(oyl-L-Ala-D-gamma-Glu-L-Lys-D-Ala-D-Ala) + Undecaprenylphosphate <-> MurAc(oyl-L-Ala-D-gamma-Glu-L-Lys-D-Ala-D-Ala)-diphospho- undecaprenol + UMP  (cytosol)
   Genes: hpv:HPV225_0492

3. Udp-N-Acetylmuramoyl-L-Alanyl-Gamma-D-Glutamyl-Meso-2,6-Diaminopimeloyl-D-Alanyl-D-Alanine:Undecaprenyl-Phosphate Phospho-N-Acetylmuramoyl-Pentapeptide-Transferase, EC 2.7.8.13
   Undecaprenylphosphate + UDP-N-acetylmuramoyl-L-alanyl-D-glutamyl-6-carboxy-L-lysyl-D-alanyl- D-alanine <-> UMP + Undecaprenyl-diphospho-N-acetylmuramoyl-L-alanyl-D-glutamyl-meso-2-6-diaminopimeloyl-D-alanyl-D-alanine  (cytosol)
   Genes: hpv:HPV225_0492

4. Udp-N-Acetyl-D-Glucosamine:Undecaprenyl-Diphospho-N-Acetylmuramoyl-L-Alanyl-Gamma-D-Glutamyl-Meso-2,6-Diaminopimeloyl-D-Alanyl-D-Alanine 4-Beta-N-Acetylglucosaminlytransferase, EC 2.4.1.227
   Undecaprenyl-diphospho-N-acetylmuramoyl-L-alanyl-D-glutamyl-meso-2-6-diaminopimeloyl-D-alanyl-D-alanine + UDP-N-acetylglucosamine <-> Undecaprenyl-diphospho-N-acetylmuramoyl--N-acetylglucosamine-L-ala-D-glu-meso-2-6-diaminopimeloyl-D-ala-D-ala + UDP  (cytosol)
   Genes: hpt:HPSAT_05560

5. Udp-N-Acetyl-D-Glucosamine:N-Acetyl-Alpha-D-Muramyl(Oyl-L-Ala-Gamma-D-Glu-L-Lys-D-Ala-D-Ala)-Diphosphoundecaprenol 4-Beta-N-Acetylglucosaminlytransferase, EC 2.4.1.227
   MurAc(oyl-L-Ala-D-gamma-Glu-L-Lys-D-Ala-D-Ala)-diphospho- undecaprenol + UDP-N-acetylglucosamine <-> Undecaprenyl-diphospho-N-acetylmuramoyl-(N-acetylglucosamine)-L-alanyl-gamma-D-glutamyl-L-lysyl-D-alanyl-D-alanine + UDP  (cytosol)
   Genes: hpt:HPSAT_05560

6. Udp-N-Acetylmuramoyl-L-Alanyl-D-Glutamyl-L-Lysine:Alanyl-D-Alanine Ligase (Adp-Forming), EC 6.3.2.10
   UDP-N-acetylmuramoyl-L-alanyl-D-glutamyl-L-lysine + ATP + Ala-Ala <-> UDP-N-acetylmuramoyl-L-alanyl-D-glutamyl-L-lysyl-D-alanyl-D-alanine + ADP + Phosphate + H+  (cytosol)
   Genes: hpt:HPSAT_03095 or hmo:HM1_1592 or kim:G3T16_04170

Genes: hcm:HCD_02085, hpt:HPSAT_02465, hpt:HPSAT_03095, hmo:HM1_1592, kim:G3T16_04170, hpt:HPSAT_05560, hpv:HPV225_0492